Pyrimidine metabolism - Propionibacterium freudenreichii subsp. freudenreichii DSM 20271
KEGG pathway pfre00240
Organism: Propionibacterium freudenreichii subsp. freudenreichii DSM 20271 (Prokaryotes > Bacteria > Actinomycetota > Propionibacterium)
Derived from the reference map by orthology, which does not show that the pathway is active here.
Class: Metabolism > Nucleotide metabolism

[Pyrimidine ribonucleotide biosynthesis, UMP => UDP/UTP,CDP/CTP (module M00052, complete in this genome)]
1. UMP <=> UDP. ATP + UMP <=> ADP + UDP (R00158, EC 2.7.4.22). Catalysed by uridylate kinase: RM25_1397.
2. UDP <=> UTP. ATP + UDP <=> ADP + UTP (R00156, EC 2.7.4.6). Catalysed by nucleoside-diphosphate kinase: RM25_0797.
3. UTP => CTP. ATP + UTP + Ammonia <=> ADP + Orthophosphate + CTP (R00571, EC 6.3.4.2). Catalysed by CTP synthase: RM25_1301. Alternatively: ATP + UTP + L-Glutamine + H2O <=> ADP + Orthophosphate + CTP + L-Glutamate (R00573, EC 6.3.4.2). Catalysed by CTP synthase: RM25_1301.
4. CTP <=> CDP. ATP + CDP <=> ADP + CTP (R00570, EC 2.7.4.6). Catalysed by nucleoside-diphosphate kinase: RM25_0797.

[De novo pyrimidine biosynthesis, glutamine (+ PRPP) => UMP (module M00051, partly present)]
1. L-Glutamine => Carbamoyl phosphate. 2 ATP + L-Glutamine + HCO3- + H2O <=> 2 ADP + Orthophosphate + L-Glutamate + Carbamoyl phosphate (R00575, EC 6.3.5.5). Catalysed by carbamoyl-phosphate synthase large subunit: RM25_1044; carbamoyl-phosphate synthase small subunit: RM25_1043.
2. Carbamoyl phosphate => N-Carbamoyl-L-aspartate. Carbamoyl phosphate + L-Aspartate <=> Orthophosphate + N-Carbamoyl-L-aspartate (R01397, EC 2.1.3.2). Catalysed by aspartate carbamoyltransferase catalytic subunit: RM25_1658.
3. N-Carbamoyl-L-aspartate <=> (S)-Dihydroorotate. (S)-Dihydroorotate + H2O <=> N-Carbamoyl-L-aspartate (R01993, EC 3.5.2.3). Catalysed by dihydroorotase: RM25_0820.
4. (S)-Dihydroorotate <=> Orotate. (S)-Dihydroorotate + Fumarate <=> Orotate + Succinate (R01867, EC 1.3.98.1). Catalysed by dihydroorotate dehydrogenase (fumarate): RM25_0674, RM25_0187. Alternatively: (S)-Dihydroorotate + Quinone <=> Orotate + Hydroquinone (R01868, EC 1.3.5.2). Catalysed by dihydroorotate dehydrogenase: RM25_1045.
5. Orotate + 5-Phospho-alpha-D-ribose 1-diphosphate <=> Orotidine 5'-phosphate. Orotidine 5'-phosphate + Diphosphate <=> Orotate + 5-Phospho-alpha-D-ribose 1-diphosphate (R01870, EC 2.4.2.10). Catalysed by orotate phosphoribosyltransferase: RM25_1829.
6. Orotidine 5'-phosphate => UMP. Orotidine 5'-phosphate <=> UMP + CO2 (R00965, EC 4.1.1.23). Catalysed by orotidine-5'-phosphate decarboxylase: RM25_1046.

[Pyrimidine deoxyribonucleotide biosynthesis, UDP => dTTP (module M00938, partly present)]
1. UDP => dUDP. dUDP + Thioredoxin disulfide + H2O <=> Thioredoxin + UDP (R02018, EC 1.17.4.1). Catalysed by ribonucleoside-diphosphate reductase alpha chain: RM25_0894.
2. dUDP <=> dUTP. ATP + dUDP <=> ADP + dUTP (R02331, EC 2.7.4.6). Catalysed by nucleoside-diphosphate kinase: RM25_0797.
3. dUTP => dUMP. Reaction R02100. No gene is listed for this step.
4. dUMP => dTMP. dUMP + 5,10-Methylenetetrahydrofolate <=> Dihydrofolate + dTMP (R02101, EC 2.1.1.45). Catalysed by thymidylate synthase: RM25_0728.
5. dTMP => dTDP. ATP + dTMP <=> ADP + dTDP (R02094, EC 2.7.4.9). Catalysed by dTMP kinase: RM25_1957.
6. dTDP <=> dTTP. ATP + dTDP <=> ADP + dTTP (R02093, EC 2.7.4.6). Catalysed by nucleoside-diphosphate kinase: RM25_0797.

[Deoxyribonucleotide biosynthesis, ADP/GDP/CDP/UDP => dATP/dGTP/dCTP/dUTP (module M00053, partly present)]
1. ADP => dADP. dADP + Thioredoxin disulfide + H2O <=> Thioredoxin + ADP (R02017, EC 1.17.4.1). Catalysed by ribonucleoside-diphosphate reductase alpha chain: RM25_0894.
2. dADP => dATP. ATP + dADP <=> ADP + dATP (R01137, EC 2.7.4.6). Catalysed by nucleoside-diphosphate kinase: RM25_0797.
3. New starting compound: GDP => dGDP. dGDP + Thioredoxin disulfide + H2O <=> GDP + Thioredoxin (R02019, EC 1.17.4.1). Catalysed by ribonucleoside-diphosphate reductase alpha chain: RM25_0894.
4. dGDP => dGTP. ATP + dGDP <=> ADP + dGTP (R01857, EC 2.7.4.6). Catalysed by nucleoside-diphosphate kinase: RM25_0797.
5. New starting compound: CDP => dCDP. dCDP + Thioredoxin disulfide + H2O <=> Thioredoxin + CDP (R02024, EC 1.17.4.1). Catalysed by ribonucleoside-diphosphate reductase alpha chain: RM25_0894.
6. dCDP <=> dCTP. ATP + dCDP <=> ADP + dCTP (R02326, EC 2.7.4.6). Catalysed by nucleoside-diphosphate kinase: RM25_0797.
7. New starting compound: UDP => dUDP. Reaction R02018 (RM25_0894), as in step 1 of module M00938.
8. dUDP <=> dUTP. Reaction R02331 (RM25_0797), as in step 2 of module M00938.

[Further reactions]
* Uracil => UMP. UMP + Diphosphate <=> Uracil + 5-Phospho-alpha-D-ribose 1-diphosphate (R00966, EC 2.4.2.9). Catalysed by uracil phosphoribosyltransferase: RM25_1882.
* dUMP => dUDP. ATP + dUMP <=> ADP + dUDP (R02098, EC 2.7.4.9). Catalysed by dTMP kinase: RM25_1957.
* dTTP => dTMP. dTTP + H2O <=> dTMP + Diphosphate (R11323, EC 3.6.1.-). Catalysed by nucleoside triphosphate pyrophosphatase: RM25_0681.
* UTP => UMP. UTP + H2O <=> UMP + Diphosphate (R00662, EC 3.6.1.-). Catalysed by nucleoside triphosphate pyrophosphatase: RM25_0681.
* CTP => CMP. CTP + H2O <=> CMP + Diphosphate (R00515, EC 3.6.1.-). Catalysed by nucleoside triphosphate pyrophosphatase: RM25_0681.
* CMP <=> CDP. ATP + CMP <=> ADP + CDP (R00512, EC 2.7.4.25). Catalysed by CMP/dCMP kinase: RM25_1064.
* dCMP => dUMP. dCMP + H2O <=> dUMP + Ammonia (R01663, EC 3.5.4.12). Catalysed by dCMP deaminase: RM25_0465.
* dCMP <=> dCDP. ATP + dCMP <=> ADP + dCDP (R01665, EC 2.7.4.25). Catalysed by CMP/dCMP kinase: RM25_1064.
* 2'-Deoxy-5-hydroxymethylcytidine-5'-diphosphate => 2'-Deoxy-5-hydroxymethylcytidine-5'-triphosphate. 2'-Deoxy-5-hydroxymethylcytidine-5'-diphosphate + ATP <=> 2'-Deoxy-5-hydroxymethylcytidine-5'-triphosphate + ADP (R00139, EC 2.7.4.6). Catalysed by nucleoside-diphosphate kinase: RM25_0797.

[Modules complete in this genome]
* Pyrimidine ribonucleotide biosynthesis, UMP => UDP/UTP,CDP/CTP (M00052)
